One subsystem of 72759.16 (emmamglass/PATHGENN), a genome-scale metabolic model of Staphylococcus aureus: 19 reactions and 24 genes.
The model file names no subsystems; reactions are grouped by the subsystem or pathway that their identifiers have in BiGG, VMH, KEGG or MetaCyc, so a group may be only a fragment of its pathway.
Gene identifiers with a prefix, such as sau:SA1558, appear to be sequence matches in KEGG and can belong to other species.

1. Dahpsyn-Rxn.N, EC 2.5.1.54, 4.1.2.15
   D-Erythrose4-phosphate + H2O + Phosphoenolpyruvate → DAHP + Phosphate  (cytosol)
   Genes: sau:SA1558

2. 3-Dehydroquinate-Synthase-Rxn.D, EC 4.2.3.4
   DAHP → Phosphate + 5-Dehydroquinate  (cytosol)
   Genes: sau:SA1298

3. 3-DEHYDROQUINATE-DEHYDRATASE-RXN, EC 4.2.1.10
   5-Dehydroquinate ⇌ 3-Dehydroshikimate + H2O  (cytosol)
   Genes: sau:SA0756 or puv:PUV_21100

4. Shikimate 5-Dehydrogenase, EC 1.1.1.25, 1.1.1.282
   Shikimate + NADP ⇌ NADPH + H+ + 3-Dehydroshikimate  (cytosol)
   Genes: sau:SA1424 or puv:PUV_21100 or msu:MS0133

5. L-Arogenate hydro-lyase (decarboxylating), EC 4.2.1.51, 4.2.1.91
   Pretyrosine + H+ → L-Phenylalanine + H2O + CO2  (cytosol)
   Genes: klw:DA718_06690 or vow:A9237_17550 or sau:SA1731

6. ATP:shikimate 3-phosphotransferase, EC 2.7.1.71
   ATP + Shikimate ⇌ 3-phosphoshikimate + ADP + H+  (cytosol)
   Genes: sau:SA1368

7. 3-Phosphoshikimate 1-Carboxyvinyltransferase, EC 2.5.1.19
   Phosphoenolpyruvate + 3-phosphoshikimate → 5-O--1-Carboxyvinyl-3-phosphoshikimate + Phosphate  (cytosol)
   Genes: sau:SA1297 or een:BBD30_05545

8. Chorismate Synthase, EC 4.2.3.5
   5-O--1-Carboxyvinyl-3-phosphoshikimate → Phosphate + Chorismate  (cytosol)
   Genes: sau:SA1299

9. Chorismate Mutase, EC 5.4.99.5
   Chorismate → Prephenate  (cytosol)
   Genes: sau:SA1558 or sax:USA300HOU_1642

10. Prephenate Dehydratase, EC 4.2.1.51, 4.2.1.91
   H+ + Prephenate → Phenylpyruvate + H2O + CO2  (cytosol)
   Genes: klw:DA718_06690 or vow:A9237_17550 or sau:SA1731

11. Prephenate Dehydrogenase, EC 1.3.1.12
   NAD + Prephenate → p-hydroxyphenylpyruvate + NADH + CO2  (cytosol)
   Genes: sad:SAAV_1345

12. L-arogenate:2-oxoglutarate aminotransferase, EC 2.6.1.57, 2.6.1.78
   Oxaloacetate + Pretyrosine ⇌ L-Aspartate + Prephenate  (cytosol)
   Genes: mdv:C5Q96_00430

13. ANS, EC 4.1.3.27
   L-Glutamine + Chorismate → Pyruvate + L-Glutamate + H+ + Anthranilate  (cytosol)
   Genes: sau:SA1199 or sau:SA1200

14. ANPRT, EC 2.4.2.18
   Anthranilate + PRPP → PPi + H+ + N-5-phosphoribosyl-anthranilate  (cytosol)
   Genes: sau:SA1201 or daa:AKL17_1428

15. Pra Isomerase, EC 5.3.1.24
   N-5-phosphoribosyl-anthranilate ⇌ 1-(2-carboxyphenylamino)-1-deoxyribulose 5-phosphate  (cytosol)
   Genes: sah:SaurJH1_1461

16. 1-(2-Carboxyphenylamino)-1-deoxy-D-ribulose-5-phosphate, EC 4.1.1.48
   H+ + 1-(2-carboxyphenylamino)-1-deoxyribulose 5-phosphate → H2O + CO2 + Indoleglycerol phosphate  (cytosol)
   Genes: sau:SA1202

17. (1S,2R)-1-C-(Indol-3-Yl)Glycerol 3-Phosphate D-Glyceraldehyde-3-Phosphate-Lyase, EC 4.1.2.8, 4.2.1.20
   Indoleglycerol phosphate ⇌ Glyceraldehyde3-phosphate + indol  (cytosol)
   Genes: sau:SA1205 or sau:SA1204

18. L-Serine hydro-lyase (adding indoleglycerol-phosphate), EC 4.2.1.122, 4.2.1.20
   L-Serine + indol → L-Tryptophan + H2O  (cytosol)
   Genes: sau:SA1205 or sau:SA1204

19. Chorismate Pyruvate-Lyase (Amino-Accepting; Anthranilate-Forming), EC 4.1.3.27
   NH3 + Chorismate → H2O + Pyruvate + H+ + Anthranilate  (cytosol)
   Genes: sau:SA1199 or sau:SA1200

Genes: sau:SA1558, sax:USA300HOU_1642, sau:SA0756, puv:PUV_21100, sah:SaurJH1_1461, klw:DA718_06690, vow:A9237_17550, sau:SA1731, sau:SA1424, msu:MS0133, sau:SA1205, sau:SA1204, sad:SAAV_1345, sau:SA1368, sau:SA1199, sau:SA1200, sau:SA1297, een:BBD30_05545, sau:SA1202, mdv:C5Q96_00430, sau:SA1299, sau:SA1201, daa:AKL17_1428, sau:SA1298

Subsystem: Phenylalanine, tyrosine and tryptophan biosynthesis